One subsystem of genome-scale metabolic model for Pseudomonas aeruginosa PAO1 (medeirosfilho1/Integration-paeruginosa), a genome-scale metabolic model of Pseudomonas aeruginosa PAO1: 23 reactions and 24 genes.

- ATP + H+ + L-Tyrosine + tRNA(Tyr) => PPi + AMP + L-Tyrosyl-tRNA(Tyr) in the cytosol. L-Tyrosine:tRNA(Tyr) ligase (AMP-forming) (EC 6.1.1.1), encoded by (tyrZ [PA0668]) or (tyrS [PA4138]). PROTEIN_ASSOCIATION: TyrS or TyrZ
PROTEIN_CLASS: 6.1.1.1
SOURCE: iMO1056
DGR: null
DGR_ERROR: null
KEGG: R02918
METACYC: null
BIGG: TYRTRS|TYS1
IMO1056: TYRTRS
KEGG_PATHWAY: Aminoacyl-tRNA biosynthesis
METACYC_PATHWAY: null
MODELSEED_PATHWAY: null
REFERENCES: null
- ATP + L-Alanine + H+ + tRNA(Ala) => PPi + AMP + L-Alanyl-tRNA in the cytosol. L-Alanine:tRNA(Ala) ligase (AMP-forming) (EC 6.1.1.7), encoded by alaS [PA0903]. PROTEIN_ASSOCIATION: AlaS
PROTEIN_CLASS: 6.1.1.7
SOURCE: iMO1056
DGR: null
DGR_ERROR: null
KEGG: R03038
METACYC: null
BIGG: ALA1|ALATRS
IMO1056: ALATRS
KEGG_PATHWAY: Aminoacyl-tRNA biosynthesis
METACYC_PATHWAY: null
MODELSEED_PATHWAY: null
REFERENCES: null
- ATP + L-Arginine + H+ + tRNA(Arg) => PPi + AMP + L-Arginyl-tRNA in the cytosol. L-Arginine:tRNA(Arg) ligase (AMP-forming) (EC 6.1.1.19), encoded by argS [PA5051]. PROTEIN_ASSOCIATION: ArgS
PROTEIN_CLASS: 6.1.1.19
SOURCE: iMO1056
DGR: null
DGR_ERROR: null
KEGG: R03646
METACYC: null
BIGG: ARGTRS|MSR1|YDR341C
IMO1056: ARGTRS
KEGG_PATHWAY: Aminoacyl-tRNA biosynthesis
METACYC_PATHWAY: null
MODELSEED_PATHWAY: null
REFERENCES: null
- ATP + L-Aspartate + H+ + tRNA(Asn) => PPi + AMP + Asp-tRNA(Asn) in the cytosol. L-Aspartate:tRNAAsp ligase (AMP-forming) (EC 6.1.1.23), encoded by aspS [PA0963]. PROTEIN_ASSOCIATION: AspS
PROTEIN_CLASS: 6.1.1.23
SOURCE: Curation
DGR: null
DGR_ERROR: null
KEGG: R03647
METACYC: null
BIGG: null
IMO1056: null
KEGG_PATHWAY: Aminoacyl-tRNA biosynthesis
METACYC_PATHWAY: null
MODELSEED_PATHWAY: null
REFERENCES: null
- H2O + ATP + L-Glutamine + Asp-tRNA(Asn) => ADP + Phosphate + L-Glutamate + Asn-tRNA(Asn) in the cytosol. Asp-tRNA(Asn):L-glutamine amido-ligase (ADP-forming) (EC 6.3.5.6), encoded by gatC [PA4482] and gatA [PA4483] and gatB [PA4484]. PROTEIN_ASSOCIATION: GatC and GatA and GatB
PROTEIN_CLASS: 6.3.5.7
SOURCE: Curation
DGR: null
DGR_ERROR: null
KEGG: R04212
METACYC: null
BIGG: null
IMO1056: null
KEGG_PATHWAY: Aminoacyl-tRNA biosynthesis
METACYC_PATHWAY: null
MODELSEED_PATHWAY: null
REFERENCES: null
- ATP + L-Glutamate + H+ + tRNA(Gln) => PPi + AMP + Glu-tRNA(Gln) in the cytosol. L-Glutamate:tRNA(Gln) ligase (AMP-forming) (EC 6.1.1.24), encoded by (tyrZ [PA0668]) or (tyrS [PA4138]). PROTEIN_ASSOCIATION: TyrS or TyrZ
PROTEIN_CLASS: 6.1.1.24
SOURCE: Curation
DGR: null
DGR_ERROR: null
KEGG: R03651
METACYC: null
BIGG: GLUTRS(Gln)
IMO1056: null
KEGG_PATHWAY: Aminoacyl-tRNA biosynthesis
METACYC_PATHWAY: null
MODELSEED_PATHWAY: null
REFERENCES: null
- H2O + ATP + L-Glutamine + Glu-tRNA(Gln) => ADP + Phosphate + L-Glutamate + H+ + Gln-tRNA(Gln) in the cytosol. glutamyl-tRNA(Gln) amidotransferase (EC 6.3.5.7), encoded by gatC [PA4482] and gatA [PA4483] and gatB [PA4484]. PROTEIN_ASSOCIATION: GatC and GatA and GatB
PROTEIN_CLASS: 6.3.5.7
SOURCE: Curation
DGR: 16.35
DGR_ERROR: 0.72
KEGG: R03905
METACYC: null
BIGG: GLNTRAT
IMO1056: null
KEGG_PATHWAY: Aminoacyl-tRNA biosynthesis
METACYC_PATHWAY: null
MODELSEED_PATHWAY: null
REFERENCES: null
- ATP + H+ + L-Asparagine + tRNA(Asn) => PPi + AMP + Asn-tRNA(Asn) in the cytosol. L-Asparagine:tRNA(Asn) ligase (AMP-forming) (EC 6.1.1.22), no gene assigned. PROTEIN_ASSOCIATION: null
PROTEIN_CLASS: 6.1.1.22
SOURCE: Curation
DGR: null
DGR_ERROR: null
KEGG: R03648
METACYC: null
BIGG: ASNTRS
IMO1056: null
KEGG_PATHWAY: Aminoacyl-tRNA biosynthesis
METACYC_PATHWAY: null
MODELSEED_PATHWAY: null
REFERENCES: null
- ATP + H+ + L-Cysteine + tRNA(Cys) => PPi + AMP + L-Cysteinyl-tRNA(Cys) in the cytosol. L-Cysteine:tRNA(Cys) ligase (AMP-forming) (EC 6.1.1.16), encoded by cysS [PA1795]. PROTEIN_ASSOCIATION: CysS
PROTEIN_CLASS: 6.1.1.16
SOURCE: iMO1056
DGR: null
DGR_ERROR: null
KEGG: R03650
METACYC: null
BIGG: CYSTRS|YNL247W
IMO1056: CYSTRS
KEGG_PATHWAY: Aminoacyl-tRNA biosynthesis
METACYC_PATHWAY: null
MODELSEED_PATHWAY: null
REFERENCES: null
- ATP + L-Glutamine + H+ + tRNA(Gln) => PPi + AMP + Gln-tRNA(Gln) in the cytosol. L-Glutamine:tRNA(Gln) ligase (AMP-forming) (EC 6.1.1.18), encoded by glnS [PA1794]. PROTEIN_ASSOCIATION: GlnS
PROTEIN_CLASS: 6.1.1.18
SOURCE: Curation
DGR: null
DGR_ERROR: null
KEGG: R03652
METACYC: null
BIGG: GLNTRS
IMO1056: null
KEGG_PATHWAY: Aminoacyl-tRNA biosynthesis
METACYC_PATHWAY: null
MODELSEED_PATHWAY: null
REFERENCES: null
- ATP + Glycine + H+ + tRNA(Gly) => PPi + AMP + Glycyl-tRNA(Gly) in the cytosol. Glycine:tRNA(Gly) ligase (AMP-forming) (EC 6.1.1.14), encoded by glyS [PA0008] and glyQ [PA0009]. PROTEIN_ASSOCIATION: GlyS and GlyQ
PROTEIN_CLASS: 6.1.1.14
SOURCE: iMO1056
DGR: null
DGR_ERROR: null
KEGG: R03654
METACYC: null
BIGG: GLYTRS|GRS1|GRS2
IMO1056: GLYTRS
KEGG_PATHWAY: Aminoacyl-tRNA biosynthesis
METACYC_PATHWAY: null
MODELSEED_PATHWAY: null
REFERENCES: null
- ATP + H+ + L-Histidine + tRNA(His) => PPi + AMP + L-Histidyl-tRNA(His) in the cytosol. L-Histidine:tRNA(His) ligase (AMP-forming) (EC 6.1.1.21), encoded by hisS [PA3802]. PROTEIN_ASSOCIATION: HisS
PROTEIN_CLASS: 6.1.1.21
SOURCE: iMO1056
DGR: null
DGR_ERROR: null
KEGG: R03655
METACYC: null
BIGG: HISTRS|HTS1
IMO1056: HISTRS
KEGG_PATHWAY: Aminoacyl-tRNA biosynthesis
METACYC_PATHWAY: null
MODELSEED_PATHWAY: null
REFERENCES: null
- ATP + H+ + L-Isoleucine + tRNA(Ile) => PPi + AMP + L-Isoleucyl-tRNA(Ile) in the cytosol. L-Isoleucine:tRNA(Ile) ligase (AMP-forming) (EC 6.1.1.5), encoded by ileS [PA4560]. PROTEIN_ASSOCIATION: IleS
PROTEIN_CLASS: 6.1.1.5
SOURCE: iMO1056
DGR: null
DGR_ERROR: null
KEGG: R03656
METACYC: null
BIGG: ILETRS|ILS1
IMO1056: ILETRS
KEGG_PATHWAY: Aminoacyl-tRNA biosynthesis
METACYC_PATHWAY: null
MODELSEED_PATHWAY: null
REFERENCES: null
- ATP + H+ + L-Leucine + tRNA(Leu) => PPi + AMP + L-Leucyl-tRNA in the cytosol. L-Leucine:tRNA(Leu) ligase (AMP-forming) (EC 6.1.1.4), encoded by leuS [PA3987]. PROTEIN_ASSOCIATION: LeuS
PROTEIN_CLASS: 6.1.1.4
SOURCE: iMO1056
DGR: null
DGR_ERROR: null
KEGG: R03657
METACYC: null
BIGG: CDC60|LEUTRS
IMO1056: LEUTRS
KEGG_PATHWAY: Aminoacyl-tRNA biosynthesis
METACYC_PATHWAY: null
MODELSEED_PATHWAY: null
REFERENCES: null
- ATP + L-Lysine + H+ + tRNA(Lys) => PPi + AMP + L-Lysyl-tRNA in the cytosol. L-Lysine:tRNALys ligase (AMP-forming) (EC 6.1.1.6), encoded by lysS [PA3700]. PROTEIN_ASSOCIATION: LysS
PROTEIN_CLASS: 6.1.1.6
SOURCE: iMO1056
DGR: null
DGR_ERROR: null
KEGG: R03658
METACYC: null
BIGG: KRS1
IMO1056: LYSTRS
KEGG_PATHWAY: Aminoacyl-tRNA biosynthesis
METACYC_PATHWAY: null
MODELSEED_PATHWAY: null
REFERENCES: null
- ATP + L-Methionine + H+ + tRNA(Met) => PPi + AMP + L-Methionyl-tRNA in the cytosol. L-Methionine:tRNAMet ligase (AMP-forming) (EC 6.1.1.10), encoded by metG [PA3482]. PROTEIN_ASSOCIATION: MetG
PROTEIN_CLASS: 6.1.1.10
SOURCE: iMO1056
DGR: null
DGR_ERROR: null
KEGG: R03659
METACYC: null
BIGG: MES1|METTRS
IMO1056: METTRS
KEGG_PATHWAY: Aminoacyl-tRNA biosynthesis
METACYC_PATHWAY: null
MODELSEED_PATHWAY: null
REFERENCES: null
- ATP + L-Phenylalanine + H+ + tRNA(Phe) => PPi + AMP + L-Phenylalanyl-tRNA(Phe) in the cytosol. L-Phenylalanine:tRNA(Ala) ligase (AMP-forming) (EC 6.1.1.20), encoded by pheT [PA2739] and pheS [PA2740]. PROTEIN_ASSOCIATION: PheT and PheS
PROTEIN_CLASS: 6.1.1.20
SOURCE: iMO1056
DGR: null
DGR_ERROR: null
KEGG: R03660
METACYC: null
BIGG: PHETRS
IMO1056: PHETRS
KEGG_PATHWAY: Aminoacyl-tRNA biosynthesis
METACYC_PATHWAY: null
MODELSEED_PATHWAY: null
REFERENCES: null
- ATP + H+ + L-Proline + tRNA(Pro) => PPi + AMP + L-Prolyl-tRNA(Pro) in the cytosol. L-Proline:tRNA(Pro) ligase (AMP-forming) (EC 6.1.1.15), encoded by proS [PA0956]. PROTEIN_ASSOCIATION: ProS
PROTEIN_CLASS: 6.1.1.15
SOURCE: iMO1056
DGR: null
DGR_ERROR: null
KEGG: R03661
METACYC: null
BIGG: PROTRS|YHR020W
IMO1056: PROTRS
KEGG_PATHWAY: Aminoacyl-tRNA biosynthesis
METACYC_PATHWAY: null
MODELSEED_PATHWAY: null
REFERENCES: null
- ATP + L-Serine + H+ + tRNA(Ser) => PPi + AMP + L-Seryl-tRNA(Ser) in the cytosol. L-Serine:tRNA(Ser) ligase (AMP-forming) (EC 6.1.1.11), encoded by serS [PA2612]. PROTEIN_ASSOCIATION: SerS
PROTEIN_CLASS: 6.1.1.11
SOURCE: iMO1056
DGR: null
DGR_ERROR: null
KEGG: R03662
METACYC: null
BIGG: DIA1|SERTRS|SES1
IMO1056: SERTRS
KEGG_PATHWAY: Aminoacyl-tRNA biosynthesis
METACYC_PATHWAY: null
MODELSEED_PATHWAY: null
REFERENCES: null
- ATP + H+ + L-Threonine + tRNA(Thr) => PPi + AMP + L-Threonyl-tRNA(Thr) in the cytosol. L-Threonine:tRNA(Thr) ligase (AMP-forming) (EC 6.1.1.3), encoded by thrS [PA2744]. PROTEIN_ASSOCIATION: ThrS
PROTEIN_CLASS: 6.1.1.3
SOURCE: iMO1056
DGR: null
DGR_ERROR: null
KEGG: R03663
METACYC: null
BIGG: THRTRS|THS1
IMO1056: THRTRS
KEGG_PATHWAY: Aminoacyl-tRNA biosynthesis
METACYC_PATHWAY: null
MODELSEED_PATHWAY: null
REFERENCES: null
- ATP + L-Tryptophan + H+ + tRNA(Trp) => PPi + AMP + L-Tryptophanyl-tRNA(Trp) in the cytosol. L-Tryptophan -tRNA(Trp) ligase (AMP-forming) (EC 6.1.1.2), encoded by trpS [PA4439]. PROTEIN_ASSOCIATION: TrpS
PROTEIN_CLASS: 6.1.1.2
SOURCE: iMO1056
DGR: null
DGR_ERROR: null
KEGG: R03664
METACYC: null
BIGG: TRPTRS
IMO1056: TRPTRS
KEGG_PATHWAY: Aminoacyl-tRNA biosynthesis
METACYC_PATHWAY: null
MODELSEED_PATHWAY: null
REFERENCES: null
- ATP + H+ + L-Valine + tRNA(Val) => PPi + AMP + L-Valyl-tRNA(Val) in the cytosol. L-Valine:tRNAVal ligase (AMP-forming) (EC 6.1.1.9), encoded by valS [PA3834]. PROTEIN_ASSOCIATION: ValS
PROTEIN_CLASS: 6.1.1.9
SOURCE: iMO1056
DGR: null
DGR_ERROR: null
KEGG: R03665
METACYC: null
BIGG: VALTRS|VAS1
IMO1056: VALTRS
KEGG_PATHWAY: Aminoacyl-tRNA biosynthesis
METACYC_PATHWAY: null
MODELSEED_PATHWAY: null
REFERENCES: null
- ATP + L-Aspartate + H+ + tRNA(Asp) => PPi + AMP + L-Aspartyl-tRNA(Asp) in the cytosol. L-Aspartate:tRNA(Asp) ligase (AMP-forming) (EC 6.1.1.12, 6.1.1.23), encoded by aspS [PA0963]. PROTEIN_ASSOCIATION: AspS
PROTEIN_CLASS: 6.1.1.12
SOURCE: Curation
DGR: -6.1
DGR_ERROR: 0.718204
KEGG: R05577
METACYC: ASPARTATE--TRNA-LIGASE-RXN
BIGG: null
IMO1056: ASPTRS
KEGG_PATHWAY: Aminoacyl-tRNA biosynthesis
METACYC_PATHWAY: null
MODELSEED_PATHWAY: null
REFERENCES: null

Subsystem: tRNA charging